AGORA2 Staphylococcus aureus M0633: Pyruvate metabolism
Organism: Staphylococcus aureus M0633
22 reactions and 26 genes.

reaction | equation | compartment | EC | gene rule | PMID
aldehyde dehydrogenase (aminoacetaldehyde, nad[c]) | Aminoacetaldehyde + H2O + NAD+ <=> Glycine + 2 H+ + NADH | cytosol | 1.2.1.3 | UIQ_RS13700 or UIQ_RS14735 | -
acetoin dehydrogenase | (R)-Acetoin + NAD+ => Diacetyl + H+ + NADH | cytosol | 1.1.1.5 | UIQ_RS03610 | -
2-Oxogluterate synthase | CO2 + NADH + Succinyl-CoA => 2-Oxoglutarate + CoA + NAD+ | cytosol | 1.2.4.2, 1.8.1.4, 2.3.1.61 | UIQ_RS10510 or UIQ_RS10505 | -
alcohol dehydrogenase (glycerol) | D-Glyceraldehyde + H+ + NADH <=> Glycerol + NAD+ | cytosol | 1.1.1.1 | UIQ_RS03730 or UIQ_RS06170 | -
Dihydroxyacetone phosphotransferase | glycerone + Phosphoenolpyruvate => Dihydroxyacetone phosphate + Pyruvate | cytosol | 2.7.1.121 | UIQ_RS06400 or UIQ_RS06400 or UIQ_RS06395 or UIQ_RS06390 | -
D-Lactate Dehydrogenase | D-lactate + NAD+ <=> H+ + NADH + Pyruvate | cytosol | 1.1.1.28 | UIQ_RS16955 or UIQ_RS17160 | -
pyruvate formate lyase | CoA + Pyruvate => Acetyl-CoA + Formate | cytosol | 2.3.1.54 | UIQ_RS04085 or UIQ_RS04090 | -
acetaldehyde dehydrogenase (acetylating) | Acetaldehyde + CoA + NAD+ <=> Acetyl-CoA + H+ + NADH | cytosol | 1.2.1.10 | UIQ_RS03730 | -
Acetyl-CoA:carbon-dioxide ligase (ADP-forming) | Acetyl-CoA + Carboxybiotin-carboxyl-carrier protein => Holocarboxylase (biotin covalent bound to Lys residue of apoC) + Malonyl-CoA | cytosol | 6.4.1.2 | UIQ_RS12295 and UIQ_RS12300 | -
phosphotransacetylase | Acetyl-CoA + phosphate <=> Acetyl phosphate + CoA | cytosol | 2.3.1.8 | UIQ_RS06025 | -
acetate kinase | Acetate + ATP <=> Acetyl phosphate + ADP | cytosol | 2.7.2.1 | UIQ_RS12355 | -
acylphosphatase (2) | Acetyl phosphate + H2O => Acetate + H+ + phosphate | cytosol | 3.6.1.7 | UIQ_RS10460 | -
pyruvate oxidase | H2O + Pyruvate + Ubiquinone-8 => Acetate + CO2 + Ubiquinol-8 | cytosol | 1.2.2.2 | UIQ_RS17040 or UIQ_RS17040 | -
pyruvate decarboxylase | H+ + Pyruvate => Acetaldehyde + CO2 | cytosol | 4.1.1.1 | UIQ_RS03925 | -
Hydroxyacylglutathione Hydrolase | H2O + (R)-S-lactoylglutathionate(1-) => Reduced glutathione + H+ + D-lactate | cytosol | 3.1.2.6 | UIQ_RS11530 | -
D-Lactate dehydrogenase irreversible | 2 Ferricytochrome c + D-lactate => 2 Ferrocytochrome C + 2 H+ + Pyruvate | cytosol | 1.1.2.4, 1.1.2.5 | UIQ_RS16955 or UIQ_RS17160 | -
D-lactate dehydrogenase | D-lactate + Ubiquinone-8 => Pyruvate + Ubiquinol-8 | cytosol | 1.1.2.4 | UIQ_RS16955 or UIQ_RS17160 | -
Lactaldehyde Dehydrogenase | H2O + (S)-lactaldehyde + NAD+ => 2 H+ + L-lactate + NADH | cytosol | 1.2.1.22 | UIQ_RS03825 | -
L-Lactate dehydrogenase, irreversible | 2 Ferricytochrome c + L-lactate => 2 Ferrocytochrome C + 2 H+ + Pyruvate | cytosol | - | UIQ_RS17370 or UIQ_RS04175 | -
L-Lactate dehydrogenase (ubiquinone) | L-lactate + Ubiquinone-8 => Pyruvate + Ubiquinol-8 | cytosol | 1.1.2.3 | UIQ_RS17370 or UIQ_RS04175 | -
L-Lactate dehydrogenase (menaquinone) | L-lactate + Menaquinone 8 => Menaquinol 8 + Pyruvate | cytosol | 1.1.2.3 | UIQ_RS04175 or UIQ_RS17370 | -
Malic Enzyme (NADP) | L-malate + NADP+ => CO2 + NADPH + Pyruvate | cytosol | 1.1.1.40 | UIQ_RS12305 | -